One subsystem of 1196189.3 (emmamglass/PATHGENN), a genome-scale metabolic model of Listeria monocytogenes serotype 1/2a str. 10-1046: 4 reactions and 3 genes.
The model file names no subsystems; reactions are grouped by the subsystem or pathway that their identifiers have in BiGG, VMH, KEGG or MetaCyc, so a group may be only a fragment of its pathway.
Identifiers like btw:BF38_4662 are KEGG genes, often of other species, which seem to stand in for this genome's matching genes.

reaction | equation | compartment | EC | gene rule | PMID
2-phenyl-1,3-propanediol monocarbamate:NAD+ oxidoreductase | 2-Phenyl-1,3-propanediol monocarbamate + NAD ⇌ 3-Carbamoyl-2-phenylpropionaldehyde + NADH + H+ | cytosol | 1.1.1.1 | btw:BF38_4662 or reh:H16_B1699 | -
4-hydroxy-5-phenyltetrahydro-1,3-oxazin-2-one:NAD+ oxidoreductase | 4-Hydroxy-5-phenyltetrahydro-1,3-oxazin-2-one + NAD → 5-Phenyl-1,3-oxazinane-2,4-dione + NADH + H+ | cytosol | 1.1.1.1 | btw:BF38_4662 or reh:H16_B1699 | -
alcophosphamide:NAD+ oxidoreductase | Aldophosphamide + NADH + H+ ⇌ Alcophosphamide + NAD | cytosol | 1.1.1.1 | btw:BF38_4662 or reh:H16_B1699 | -
4-Glutathionyl Cyclophosphamide Hydrolase | GSH + Aldophosphamide ⇌ 4-Glutathionyl cyclophosphamide + H2O | cytosol | 2.5.1.18 | sar:SAR0971 | -

Genes: btw:BF38_4662, reh:H16_B1699, sar:SAR0971

Subsystem: Drug metabolism - cytochrome P450